Histidine metabolism in an organism or community that the file does not name
Subsystem of TBepi3207_SEED_model (joshamilton/Hamilton_acI_2017), a genome-scale metabolic model of an organism or community that the file does not name. It holds 15 reactions and 18 genes.
The model file names no subsystems; reactions are grouped by the subsystem or pathway that their identifiers have in BiGG, VMH, KEGG or MetaCyc, so a group may be only a fragment of its pathway.

1. L-Histidinol-phosphate phosphohydrolase (rxn02160_c0), EC 3.1.3.15
   H2O + L-histidinol-phosphate -> L-Histidinol + H+ + Phosphate  (cytosol_0)
   Genes: TBepi3207_CDS_1521

2. L-Histidinol:NAD+ oxidoreductase (rxn02159_c0), EC 1.1.1.23
   L-Histidinol + NAD <-> L-Histidinal + H+ + NADH  (cytosol_0)
   Genes: TBepi3207_CDS_1546

3. L-Histidinal:NAD+ oxidoreductase (rxn00863_c0), EC 1.1.1.23
   L-Histidinal + H2O + NAD -> 2 H+ + L-Histidine + NADH  (cytosol_0)
   Genes: TBepi3207_CDS_1546

4. L-Histidine ammonia-lyase (rxn00867_c0), EC 4.3.1.3
   L-Histidine -> NH3 + Urocanate  (cytosol_0)
   Genes: TBepi3207_CDS_976

5. 4,5-Dihydro-4-oxo-5-imidazolepropanoate hydro-lyase (rxn02085_c0), EC 4.2.1.49
   4-Imidazolone-5-propanoate <-> H2O + Urocanate  (cytosol_0)
   Genes: TBepi3207_CDS_2283

6. Imidazole acetaldehyde:NAD+ oxidoreductase (rxn02853_c0), EC 1.2.1.3
   Imidazole acetaldehyde + H2O + NAD -> 2 H+ + NADH + 4-Imidazoleacetate  (cytosol_0)
   Genes: TBepi3207_CDS_2019 or TBepi3207_CDS_2332 or TBepi3207_CDS_2331 or TBepi3207_CDS_1740

7. 4-imidazolone-5-propanoate amidohydrolase (rxn01642_c0), EC 3.5.2.7
   H2O + 4-Imidazolone-5-propanoate -> N-Formimino-L-glutamate  (cytosol_0)
   Genes: TBepi3207_CDS_2284

8. 5-Amino-2-oxopentanoate:2-oxoglutarate aminotransferase (rxn02320_c0), EC 2.6.1.9
   L-histidinol-phosphate + 2-Oxoglutarate <-> imidazole acetol-phosphate + L-Glutamate  (cytosol_0)
   Genes: TBepi3207_CDS_1545 and unknown gene

9. N-Formimino-L-glutamate formiminohydrolase (rxn01639_c0), EC 3.5.3.8
   Formamide + L-Glutamate -> N-Formimino-L-glutamate + H2O  (cytosol_0)
   Genes: TBepi3207_CDS_2286

10. 1-(5-Phospho-D-ribosyl)-ATP:pyrophosphate phosphoribosyl-transferase (rxn00789_c0), EC 2.4.2.17
   ATP + PRPP -> PPi + Phosphoribosyl-ATP  (cytosol_0)
   Genes: TBepi3207_CDS_1406

11. Phosphoribosyl-ATP pyrophosphohydrolase (rxn02834_c0), EC 3.6.1.31
   H2O + Phosphoribosyl-ATP -> Phosphoribosyl-AMP + PPi  (cytosol_0)
   Genes: TBepi3207_CDS_1405 and TBepi3207_CDS_1540

12. 1-(5-phospho-D-ribosyl)-AMP 1,6-hydrolase (rxn02835_c0), EC 3.5.4.19
   H2O + Phosphoribosyl-AMP <-> phosphoribosylformiminoaicar-phosphate  (cytosol_0)
   Genes: TBepi3207_CDS_1405 and TBepi3207_CDS_1540

13. N-(5'-Phospho-D-ribosylformimino)-5-amino-1- (rxn03175_c0), EC 5.3.1.16
   phosphoribosylformiminoaicar-phosphate <-> phosphoribulosylformimino-AICAR-phosphate  (cytosol_0)
   Genes: TBepi3207_CDS_1542

14. Imidazole-glycerol-3-phosphate synthase (rxn03135_c0), EC 2.4.2.-, 4.1.3.-, 4.3.2.10
   phosphoribulosylformimino-AICAR-phosphate + L-Glutamine -> H+ + AICAR + L-Glutamate + D-erythro-imidazol-glycerol-phosphate  (cytosol_0)
   Genes: TBepi3207_CDS_1541 and TBepi3207_CDS_1543

15. D-erythro-1-(Imidazol-4-yl)glycerol 3-phosphate hydro-lyase (rxn02473_c0), EC 4.2.1.19
   D-erythro-imidazol-glycerol-phosphate -> imidazole acetol-phosphate + H2O  (cytosol_0)
   Genes: TBepi3207_CDS_1544